# Cardiolipin Biosynthesis CL(13:0/i-13:0/i-16:0/23:0) (PW198990)

Organism: Homo sapiens
Category: Metabolic

## Description
Cardiolipin (CL) is an important component of the inner mitochondrial membrane where it constitutes about 20% of the total lipid composition. It is essential for the optimal function of numerous enzymes that are involved in mitochondrial energy metabolism (Wikipedia). Cardiolipin biosynthesis occurs mainly in the mitochondria, but there also exists an alternative synthesis route for CDP-diacylglycerol that takes place in the endoplasmic reticulum. This second route may supplement this pathway. All membrane-localized enzymes are coloured dark green in the image. First, dihydroxyacetone phosphate (or glycerone phosphate) from glycolysis is used by the cytosolic enzyme glycerol-3-phosphate dehydrogenase [NAD(+)] to synthesize sn-glycerol 3-phosphate. Second, the mitochondrial outer membrane enzyme glycerol-3-phosphate acyltransferase esterifies an acyl-group to the sn-1 position of sn-glycerol 3-phosphate to form 1-acyl-sn-glycerol 3-phosphate (lysophosphatidic acid or LPA). Third, the enzyme 1-acyl-sn-glycerol-3-phosphate acyltransferase converts LPA into phosphatidic acid (PA or 1,2-diacyl-sn-glycerol 3-phosphate) by esterifying an acyl-group to the sn-2 position of the glycerol backbone. PA is then transferred to the inner mitochondrial membrane to continue cardiolipin synthesis. Fourth, magnesium-dependent phosphatidate cytidylyltransferase catalyzes the conversion of PA into CDP-diacylglycerol. Fifth, CDP-diacylglycerol--glycerol-3-phosphate 3-phosphatidyltransferase synthesizes phosphatidylglycerophosphate (PGP). Sixth, phosphatidylglycerophosphatase and protein-tyrosine phosphatase dephosphorylates PGP to form phosphatidylglycerol (PG). Last, cardiolipin synthase catalyzes the synthesis of cardiolipin by transferring a phosphatidyl group from a second CDP-diacylglycerol to PG. It requires a divalent metal cation cofactor.

## References
PMID 16678169, PMID 21173190, PMID 22409430, PMID 16460752